One subsystem of Prokaryote_Universal (emmamglass/reconstructor), a genome-scale metabolic model of an organism or community that the file does not name: 9 reactions.
The model file names no subsystems; reactions are grouped by the subsystem or pathway that their identifiers have in BiGG, VMH, KEGG or MetaCyc, so a group may be only a fragment of its pathway.

reaction | equation | compartment | EC | gene rule | PMID
RXN-11086 | 6-hydroxy-2-(4-hydroxy-phenoxymethylene)-benzofuran-3-one => H+ + 6-hydroxy-2-(6-oxo-1-oxaspiro[2.5]octa-4,7-dien-2-yl)-1-benzofuran-3-one | cytosol | - | - | -
RXN-11084 | H2O2 + 3 H+ + 6-hydroxy-2-(6-oxo-1-oxaspiro[2.5]octa-4,7-dien-2-yl)-1-benzofuran-3-one => H2O + 2-[hydroperoxy(4-hydroxyphenyl)methyl]-6-hydroxy-1-benzofuran-3-one | cytosol | 1.11.2.- | - | -
rxn48201_c | 2-[hydroperoxy(4-hydroxyphenyl)methyl]-6-hydroxy-1-benzofuran-3-one => H2O + H+ + 6-hydroxy-2-(6-oxo-1-oxaspiro[2.5]octa-4,7-dien-2-yl)-1-benzofuran-3-one | cytosol | - | - | -
RXN-11083 | 2 H2O2 + Isoliquiritigenin => 2 H2O + 2-[hydroperoxy(4-hydroxyphenyl)methyl]-6-hydroxy-1-benzofuran-3-one | cytosol | 1.11.2.- | - | -
RXN-11085 | H2O2 + 4',6-dihydroxy-2-(alpha-hydroxy-benzyl)coumaranone => H2O + 2-[hydroperoxy(4-hydroxyphenyl)methyl]-6-hydroxy-1-benzofuran-3-one | cytosol | 1.11.2.- | - | -
RXN-11087 | 4',6-dihydroxy-2-(alpha-hydroxy-benzyl)coumaranone <=> H2O + Hispidol | cytosol | - | - | -
rxn41816_c | 2 H2O2 + (E)-3-(4-hydroxyphenyl)-1-[2-hydroxy-4-[(3R,4S,5S,6R)-3,4,5-trihydroxy-6-(hydroxymethyl)oxan-2-yl]oxyphenyl]prop-2-en-1-one => 2 H2O + 2-[hydroperoxy-(4-glucosyl-hydroxyphenyl)methyl]-6-hydroxy-1-benzofuran-3-one | cytosol | - | - | -
rxn42973_c | O2 + H+ + 2-(6-oxo-1-oxaspiro[2.5]octa-4-glucosyl)-6-hydroxy-1-benzofuran-3-one <=> H2O2 + 6-hydroxy-2-(4-glucosyl-phenoxymethylene)-benzofuran-3-one | cytosol | - | - | -
rxn47585_c | 6-hydroxy-2-[(4-glucosyl-hydroxyphenyl)methyl]-1-benzofuran-3-one <=> H2O + hispidol-4'-O-beta-D-glucoside | cytosol | - | - | -

Subsystem: hispidol and hispidol 4'-O-beta-D-glucoside biosynthesis